One subsystem of Lactobacillus_reuteri_CF48_3A_ (opencobra/cobratoolbox), a genome-scale metabolic model of Limosilactobacillus reuteri CF48-3A: 12 reactions and 10 genes.

1. amidase, EC 3.5.1.4
   Water + 4-Guanidinobutanamide -> 4-Guanidinobutanoate + Ammonium  (cytosol)
   Genes: 525341.3.peg.550

2. amidase, EC 3.5.1.11, 3.5.1.4
   Water + 2-Phenylacetamide -> Ammonium + phenylacetate  (cytosol)
   Genes: 525341.3.peg.550

3. amidase, EC 3.5.1.4
   Water + Acetamide -> acetate + Ammonium  (cytosol)
   Genes: 525341.3.peg.550

4. amidase, EC 3.5.1.4
   Water + Acrylamide -> Ammonium + acrylate  (cytosol)
   Genes: 525341.3.peg.550

5. Arginine deiminase
   Water + L-argininium(1+) -> Ammonium + L-citrulline  (cytosol)
   Genes: 525341.3.peg.411

6. Carbamate kinase
   carbon dioxide + ATP + Ammonium -> 2 proton + ADP + Carbamoyl phosphate  (cytosol)
   Genes: 525341.3.peg.466

7. L-erythro-4-Hydroxyglutamate:2-oxoglutarate aminotransferase, EC 2.6.1.23
   2-Oxoglutarate + erythro-4-hydroxy-L-glutamate(1-) -> L-glutamate(1-) + 4-hydroxy-2-oxoglutarate(2-)  (cytosol)
   Genes: 525341.3.peg.405 or 525341.3.peg.415 or 525341.3.peg.642

8. glutamate 5-kinase, EC 2.7.2.11
   ATP + L-glutamate(1-) -> ADP + L-Glutamate 5-phosphate  (cytosol)
   Genes: 525341.3.peg.551

9. Glutamate-5-semialdehyde dehydrogenase, reversible
   proton + Nicotinamide adenine dinucleotide phosphate - reduced + L-Glutamate 5-phosphate <-> Nicotinamide adenine dinucleotide phosphate + hydrogenphosphate + L-Glutamate 5-semialdehyde  (cytosol)
   Genes: 525341.3.peg.552

10. methylthioadenosine nucleosidase, EC 3.2.2.16, 3.2.2.9
   Water + 5-Methylthioadenosine -> Adenine + 5-Methylthio-D-ribose  (cytosol)
   Genes: 525341.3.peg.1410

11. L-ProlineNADP+ 5-oxidoreductase
   Nicotinamide adenine dinucleotide phosphate + L-proline <-> 2 proton + Nicotinamide adenine dinucleotide phosphate - reduced + 1-Pyrroline-5-carboxylate  (cytosol)
   Genes: 525341.3.peg.553

12. L-ProlineNAD+ 5-oxidoreductase, EC 1.5.1.2, 1.5.99.8
   Nicotinamide adenine dinucleotide + L-proline -> 2 proton + Nicotinamide adenine dinucleotide - reduced + 1-Pyrroline-5-carboxylate  (cytosol)
   Genes: 525341.3.peg.553

Subsystem: Arginine and Proline Metabolism